Histidine metabolism in Abiotrophia defectiva ATCC 49176
Subsystem of AGORA 1.03 Abiotrophia defectiva ATCC 49176, a genome-scale metabolic model of Abiotrophia defectiva ATCC 49176. It holds 12 reactions and 10 genes.

1. ATP phosphoribosyltransferase (ATPPRT), EC 2.4.2.17
   ATP + 5-Phospho-alpha-D-ribose 1-diphosphate => Diphosphate + 1-(5-Phosphoribosyl)-ATP  (cytosol)
   Genes: 592010.4.peg.934 or 592010.4.peg.935 or 592010.4.peg.938

2. phosphoribosyl-ATP pyrophosphatase (PRATPP), EC 3.6.1.31
   H2O + 1-(5-Phosphoribosyl)-ATP => H+ + Diphosphate + 1-(5-Phosphoribosyl)-AMP  (cytosol)
   Genes: 592010.4.peg.940 and 592010.4.peg.940

3. phosphoribosyl-AMP cyclohydrolase (PRAMPC), EC 3.5.4.19
   H2O + 1-(5-Phosphoribosyl)-AMP => 1-(5-Phosphoribosyl)-5-[(5-phosphoribosylamino)methylideneamino]imidazole-4-carboxamide  (cytosol)
   Genes: 592010.4.peg.940 and 592010.4.peg.940

4. 1-(5-phosphoribosyl)-5-[(5-phosphoribosylamino)methylideneamino)imidazole-4-carboxamide isomerase (PRMICI), EC 5.3.1.16
   1-(5-Phosphoribosyl)-5-[(5-phosphoribosylamino)methylideneamino]imidazole-4-carboxamide <=> 5-[(5-phospho-1-deoxyribulos-1-ylamino)methylideneamino]-1-(5-phosphoribosyl)imidazole-4-carboxamide  (cytosol)
   Genes: 592010.4.peg.938

5. Imidazole-glycerol-3-phosphate synthase (IG3PS), EC 2.4.2.-, 4.1.3.-, 4.3.2.
   L-glutamine + 5-[(5-phospho-1-deoxyribulos-1-ylamino)methylideneamino]-1-(5-phosphoribosyl)imidazole-4-carboxamide => 5-Amino-1-(5-Phospho-D-ribosyl)imidazole-4-carboxamide + D-erythro-1-(Imidazol-4-yl)glycerol 3-phosphate + L-glutamate(1-) + H+  (cytosol)
   Genes: 592010.4.peg.937

6. imidazoleglycerol-phosphate dehydratase (IGPDH), EC 4.2.1.19
   D-erythro-1-(Imidazol-4-yl)glycerol 3-phosphate => H2O + 3-(Imidazol-4-yl)-2-oxopropyl phosphate  (cytosol)
   Genes: 592010.4.peg.933

7. Histidinol-phosphate aminotransferase (EC 2.6.1.9) (HSTPTr)
   2-Oxoglutarate + L-Histidinol phosphate <=> L-glutamate(1-) + 3-(Imidazol-4-yl)-2-oxopropyl phosphate  (cytosol)
   Genes: 592010.4.peg.932

8. histidinol-phosphatase (HISTP), EC 3.1.3.15
   H2O + L-Histidinol phosphate => L-Histidinol + phosphate  (cytosol)
   Genes: 592010.4.peg.1589

9. histidinol dehydrogenase (HISTD), EC 1.1.1.23
   H2O + L-Histidinol + 2 NAD+ => 3 H+ + L-histidine + 2 NADH  (cytosol)
   Genes: 592010.4.peg.936 or 592010.4.peg.940

10. L-histidinol:NAD+ oxidoreductase (HISTDOX)
   L-Histidinol + NAD+ <=> H+ + L-Histidinal + NADH  (cytosol)
   Genes: 592010.4.peg.936

11. L-histidinal:NAD+ oxidoreductase (HISTLOX)
   H2O + L-Histidinal + NAD+ => 2 H+ + L-histidine + NADH  (cytosol)
   Genes: 592010.4.peg.936

12. Imidazole Acetaldeyde Dehydrogenase (IMACTD), EC 1.2.1.3
   H2O + imidazole-4-acetaldehyde + NAD+ => 2 H+ + imidazol-4-ylacetate + NADH  (cytosol)
   Genes: 592010.4.peg.2503